5-aminoimidazole ribonucleotide biosynthesis I in an organism or community that the file does not name
Subsystem of Generated from BioCyc Pathway/Genome Database (eriwitt/HelpColForPTools), a genome-scale metabolic model of an organism or community that the file does not name. It holds 4 reactions and 4 genes.

1. 5'-Phosphoribosylformylglycinamide:L-glutamine amido-ligase (FGAMSYN-RXN), EC 6.3.5.3
   ATP + N2-formyl-N1-(5-phospho-beta-D-ribosyl)glycinamide + L-glutamine + H2O => H+ + L-glutamate + ADP + phosphate + 2-(formamido)-N1-(5-phospho-beta-D-ribosyl)acetamidine  (CCO-CYTOSOL)
   Genes: Swol_2175

2. 2-(Formamido)-N1-(5-phosphoribosyl)acetamidine cyclo-ligase (AIRS-RXN), EC 6.3.3.1
   ATP + 2-(formamido)-N1-(5-phospho-beta-D-ribosyl)acetamidine => H+ + ADP + phosphate + 5-amino-1-(5-phospho-beta-D-ribosyl)imidazole  (CCO-CYTOSOL)
   Genes: Swol_1777

3. 5-Phosphoribosylamine:pyrophosphate phosphoribosyltransferase (PRPPAMIDOTRANS-RXN), EC 2.4.2.14
   5-phospho-alpha-D-ribose 1-diphosphate + L-glutamine + H2O => 5-phospho-beta-D-ribosylamine + diphosphate + L-glutamate  (CCO-CYTOSOL)
   Genes: Swol_1778

4. 5-Phospho-D-ribosylamine:glycine ligase (ADP-forming) (GLYRIBONUCSYN-RXN), EC 6.3.4.13
   5-phospho-beta-D-ribosylamine + ATP + glycine => H+ + ADP + phosphate + N1-(5-phospho-beta-D-ribosyl)glycinamide  (CCO-CYTOSOL)
   Genes: Swol_1774

Genes: Swol_2175, Swol_1778, Swol_1777, Swol_1774